One subsystem of Eggerthella lenta DSM 2243 (maitevs/proyecto_redes), a genome-scale metabolic model of Eggerthella lenta DSM 2243: 11 reactions and 6 genes.
The model file names no subsystems; reactions are grouped by the subsystem or pathway that their identifiers have in BiGG, VMH, KEGG or MetaCyc, so a group may be only a fragment of its pathway.

1. 3-hydroxyacyl-CoA dehydratase (3-hydroxybutanoyl-CoA), EC 4.2.1.150, 4.2.1.17, 4.2.1.55
   (S)-3-hydroxybutanoyl-CoA(4-) <=> Crotonoyl-CoA(4-) + H2O  (cytosol)
   Genes: g_1738_peg_2153 or g_1738_peg_28 or g_1738_peg_2890

2. Acetyl Coenzyme A Carboxylase, EC 6.4.1.2
   Acetyl-CoA + ATP-energy + Bicarbonate => ADP + H+ + Malonyl-CoA + phosphate  (cytosol)
   Genes: g_1738_peg_662

3. Malonyl Coenzyme A-Acp Transacylase, EC 2.3.1.-, 2.3.1.0, 2.3.1.39
   Acyl carrier protein + Malonyl-CoA <=> CoA + Malonyl-[acyl-carrier protein]  (cytosol)
   Genes: g_1738_peg_2435

4. Beta-ketoacyl-ACP synthase, EC 2.3.1.-, 2.3.1.179, 2.3.1.180
   Acetyl-ACP + H+ + Malonyl-[acyl-carrier protein] => Acyl carrier protein + Acetoacetyl-ACP + CO2  (cytosol)
   Genes: g_1738_peg_913 and unknown gene

5. Acetyl Coenzyme A Acp Transacylase, EC 2.3.1.-, 2.3.1.179, 2.3.1.180
   Acetyl-CoA + Acyl carrier protein <=> Acetyl-ACP + CoA  (cytosol)
   Genes: g_1738_peg_913 and unknown gene

6. 3-hydroxyacyl-CoA dehydratase (3-hydroxyhexanoyl-CoA), EC 4.2.1.17, 4.2.1.74
   3S-hydroxy-hexanoyl-CoA (n-C6:0 CoA) <=> H2O + Trans-2-hexenoyl-CoA  (cytosol)
   Genes: g_1738_peg_2153 or g_1738_peg_28 or g_1738_peg_2890

7. 3-hydroxyacyl-CoA dehydratase (3-hydroxyoctanoyl-CoA), EC 4.2.1.17, 4.2.1.74
   3S-Hydroxy-Octanoyl-CoA (n-C8:0 CoA) <=> H2O + (2E)-Octenoyl-CoA (N-C8:0 CoA)  (cytosol)
   Genes: g_1738_peg_2153 or g_1738_peg_28 or g_1738_peg_2890

8. 3-hydroxyacyl-CoA dehydratase (3-hydroxydecanoyl-CoA), EC 4.2.1.17, 4.2.1.74
   3-Hydroxy-Decanoyl Coenzyme A (N-C10:0 Coenzyme A) <=> 2E,Decanoyl Coenzyme A (N-C10:0 Coenzyme A) + H2O  (cytosol)
   Genes: g_1738_peg_2153 or g_1738_peg_28 or g_1738_peg_2890

9. 3-hydroxyacyl-CoA dehydratase (3-hydroxydodecanoyl-CoA), EC 4.2.1.17, 4.2.1.74
   3-Hydroxy-Lauroyl Coenzyme A <=> 2E,Lauroyl Coenzyme A + H2O  (cytosol)
   Genes: g_1738_peg_2153 or g_1738_peg_28 or g_1738_peg_2890

10. 3-hydroxyacyl-CoA dehydratase (3-hydroxytetradecanoyl-CoA), EC 4.2.1.17, 4.2.1.74
   (S)-3-hydroxytetradecanoyl-CoA <=> H2O + (2E)-tetradecenoyl-CoA (4-)  (cytosol)
   Genes: g_1738_peg_2153 or g_1738_peg_28 or g_1738_peg_2890

11. 3-hydroxyacyl-CoA dehydratase (3-hydroxyhexadecanoyl-CoA), EC 4.2.1.17, 4.2.1.74
   3-hydroxyhexadecanoyl-CoA <=> H2O + (2E)-Hexadecenoyl-CoA  (cytosol)
   Genes: g_1738_peg_2153 or g_1738_peg_28 or g_1738_peg_2890

Subsystem: Membrane Lipid Metabolism